phytate degradation I in an organism or community that the file does not name
Subsystem of soybeangeorge (diCenzo-Lab/011_2023_Soybean_FBA), a genome-scale metabolic model of an organism or community that the file does not name. It holds 14 reactions and 11 genes.
The model file names no subsystems; reactions are grouped by the subsystem or pathway that their identifiers have in BiGG, VMH, KEGG or MetaCyc, so a group may be only a fragment of its pathway.

1. RXN-10942 (R_RXN-7241_c)
   H2O + 1D-myo-inositol 1,2,3,4,5,6-hexakisphosphate -> phosphate + D-myo-inositol (1,2,3,5,6) pentakisphosphate  (cytosol)
   Genes: GN7V-63922 or GN7V-42696 or GN7V-47521

2. RXN-7242 (R_RXN-7242_c)
   H2O + D-myo-inositol (1,2,3,5,6) pentakisphosphate -> phosphate + D-myo-inositol (1,2,5,6) tetrakisphosphate  (cytosol)

3. RXN-7244 (R_RXN-7244_c)
   H2O + D-myo-inositol (1,2,5,6) tetrakisphosphate -> phosphate + D-myo-inositol (1,2,6) trisphosphate  (cytosol)

4. RXN-7245 (R_RXN-7245_c)
   H2O + D-myo-inositol (1,2,6) trisphosphate -> phosphate + D-myo-inositol (1,2) bisphosphate  (cytosol)

5. RXN-7246 (R_RXN-7246_c)
   H2O + D-myo-inositol (1,2) bisphosphate -> phosphate + 1D-myo-inositol 2-monophosphate  (cytosol)

6. RXN-10949 (R_RXN-7253_c)
   H2O + 1D-myo-inositol 2-monophosphate -> phosphate + myo-inositol  (cytosol)

7. RXN-7251 (R_RXN-7251_c)
   H2O + D-myo-inositol (1,2) bisphosphate -> phosphate + 1D-myo-inositol 1-monophosphate  (cytosol)

8. Myo-inositol-1(or 4)-monophosphatase (R_RXN0-5408_c)
   H2O + 1D-myo-inositol 1-monophosphate -> phosphate + myo-inositol  (cytosol)
   Genes: GN7V-62723 or GN7V-47104 or GN7V-55181 or GN7V-60803 or GN7V-41122 or GN7V-57272

9. RXN-7247 (R_RXN-7247_c)
   H2O + D-myo-inositol (1,2,3,5,6) pentakisphosphate -> phosphate + D-myo-inositol (1,2,3,6) tetrakisphosphate  (cytosol)

10. RXN-7248 (R_RXN-7248_c)
   H2O + D-myo-inositol (1,2,3,6) tetrakisphosphate -> phosphate + D-myo-inositol (1,2,3) trisphosphate  (cytosol)

11. RXN-7250 (R_RXN-7250_c)
   H2O + D-myo-inositol (1,2,3) trisphosphate -> phosphate + D-myo-inositol (1,2) bisphosphate  (cytosol)

12. RXN-7249 (R_RXN-7249_c)
   H2O + D-myo-inositol (1,2,3,6) tetrakisphosphate -> phosphate + D-myo-inositol (1,2,6) trisphosphate  (cytosol)

13. myo-Inositol-hexakisphosphate 3-phosphohydrolase (R_RXN0-1001_c)
   H2O + 1D-myo-inositol 1,2,3,4,5,6-hexakisphosphate -> phosphate + D-myo-inositol (1,2,4,5,6)-pentakisphosphate  (cytosol)
   Genes: GN7V-51675 or GN7V-46628

14. RXN-7243 (R_RXN-7243_c)
   H2O + D-myo-inositol (1,2,4,5,6)-pentakisphosphate -> phosphate + D-myo-inositol (1,2,5,6) tetrakisphosphate  (cytosol)